Glutamate metabolism in Enterococcus faecium E1644
Subsystem of AGORA2 Enterococcus faecium E1644, a genome-scale metabolic model of Enterococcus faecium E1644, version 2.01. It holds 5 reactions and 5 genes.

reaction | equation | compartment | EC | gene rule | PMID
GLUR: glutamate racemase | D-Glutamate ⇌ L-glutamate | cytosol | 5.1.1.3 | 1138931.3.1214.peg | -
ALATA_L: L-Alanine Transaminase | 2-Oxoglutarate + L-alanine ⇌ L-glutamate + Pyruvate | cytosol | 2.6.1.2 | 1138931.3.1098.peg | -
GLNS: Glutamine Synthetase | ATP + L-glutamate + Ammonium → ADP + L-glutamine + H+ + phosphate | cytosol | 6.3.1.2 | 1138931.3.653_18.peg | -
GLUN: glutaminase | L-glutamine + H2O → L-glutamate + Ammonium | cytosol | 1.4.1.13, 1.4.7.1, 3.5.1.2, 3.5.1.38, 4.3.3.6, 6.3.4.2, 6.3.5.2, 6.3.5.4, 6.3.5.5 | 1138931.3.1392.peg | -
GLUDy: glutamate dehydrogenase (NADP) | L-glutamate + H2O + NADP+ ⇌ 2-Oxoglutarate + H+ + NADPH + Ammonium | cytosol | 1.4.1.4 | 1138931.3.1656_8.peg | -